One subsystem of AGORA2 Salmonella enterica subsp enterica serovar Agona str 02 O 05, a genome-scale metabolic model of Salmonella enterica subsp enterica serovar Agona str 02 O 05, version 2.01: 19 reactions and 28 genes.

reaction | equation | compartment | EC | gene rule | PMID
ATP phosphoribosyltransferase | ATP + 5-Phospho-alpha-D-ribose 1-diphosphate → Diphosphate + 1-(5-Phosphoribosyl)-ATP | cytosol | 2.4.2.17 | 1265665.3.2724_1.peg | -
phosphoribosyl-ATP pyrophosphatase | Water + 1-(5-Phosphoribosyl)-ATP → proton + Diphosphate + 1-(5-Phosphoribosyl)-AMP | cytosol | 3.6.1.31 | 1265665.3.2731_5_4.peg | -
phosphoribosyl-AMP cyclohydrolase | Water + 1-(5-Phosphoribosyl)-AMP → 1-(5-Phosphoribosyl)-5-[(5-phosphoribosylamino)methylideneamino]imidazole-4-carboxamide | cytosol | 3.5.4.19 | 1265665.3.2731_5_4.peg | -
1-(5-phosphoribosyl)-5-[(5-phosphoribosylamino)methylideneamino)imidazole-4-carboxamide isomerase | 1-(5-Phosphoribosyl)-5-[(5-phosphoribosylamino)methylideneamino]imidazole-4-carboxamide ⇌ 5-[(5-phospho-1-deoxyribulos-1-ylamino)methylideneamino]-1-(5-phosphoribosyl)imidazole-4-carboxamide | cytosol | 5.3.1.16 | 1265665.3.2729_6.peg | -
Imidazole-glycerol-3-phosphate synthase | L-glutamine + 5-[(5-phospho-1-deoxyribulos-1-ylamino)methylideneamino]-1-(5-phosphoribosyl)imidazole-4-carboxamide → 5-Amino-1-(5-Phospho-D-ribosyl)imidazole-4-carboxamide + D-erythro-1-(Imidazol-4-yl)glycerol 3-phosphate + L-glutamate + proton | cytosol | 2.4.2.- | 1265665.3.2728_7.peg | -
imidazoleglycerol-phosphate dehydratase | D-erythro-1-(Imidazol-4-yl)glycerol 3-phosphate → Water + 3-(Imidazol-4-yl)-2-oxopropyl phosphate | cytosol | 4.2.1.19 | 1265665.3.2727_11_8.peg | -
Histidinol-phosphate aminotransferase (EC 2.6.1.9) | 2-Oxoglutarate + L-Histidinol phosphate ⇌ L-glutamate + 3-(Imidazol-4-yl)-2-oxopropyl phosphate | cytosol | 2.6.1.9 | 1265665.3.2726_9.peg | -
histidinol-phosphatase | Water + L-Histidinol phosphate → L-Histidinol + hydrogenphosphate | cytosol | 3.1.3.15 | 1265665.3.2727_11_8.peg | -
histidinol dehydrogenase | Water + L-Histidinol + 2 Nicotinamide adenine dinucleotide → 3 proton + L-histidine + 2 Nicotinamide adenine dinucleotide - reduced | cytosol | 1.1.1.23 | 1265665.3.2725_15.peg | -
Histidase | L-histidine → Ammonium + Urocanate | cytosol | 4.3.1.3 | WP_001095229.1 or SA02_RS28560 | -
Urocanase | Water + Urocanate → 4-Imidazolone-5-propanoate | cytosol | 4.2.1.49 | WP_001115217.1 or SA02_RS28555 | -
Imidazolonepropionase | 4-Imidazolone-5-propanoate + Water → N-Formimidoyl-L-glutamate + proton | cytosol | 3.5.2.7 | (WP_001249477.1 or SA02_RS28540) or WP_071596686.1 | -
formimidoylglutamase | N-Formimidoyl-L-glutamate + Water + proton → Formamide + L-glutamate | cytosol | 3.5.3.8 | SA02_RS28545 or SA02_RS27550 | -
Histidine Decarboxylase | proton + L-histidine → Carbon dioxide + Histamine | cytosol | 4.1.1.22, 4.1.1.28 | WP_001005548.1 or SA02_RS13385 | -
L-histidinol:NAD+ oxidoreductase | L-Histidinol + Nicotinamide adenine dinucleotide ⇌ proton + L-Histidinal + Nicotinamide adenine dinucleotide - reduced | cytosol | - | (WP_000009622.1 or SA02_RS19305) or (SA02_RS19305 or WP_000009622.1) | -
L-histidinal:NAD+ oxidoreductase | Water + L-Histidinal + Nicotinamide adenine dinucleotide → 2 proton + L-histidine + Nicotinamide adenine dinucleotide - reduced | cytosol | - | (WP_000009622.1 or SA02_RS19305) or (SA02_RS19305 or WP_000009622.1) | -
Imidazole Acetaldeyde Dehydrogenase | Water + imidazole-4-acetaldehyde + Nicotinamide adenine dinucleotide → 2 proton + imidazol-4-ylacetate + Nicotinamide adenine dinucleotide - reduced | cytosol | 1.2.1.3 | WP_000183988.1 or SA02_RS27180 or WP_001097674.1 or WP_000153505.1 or WP_000985847.1 or WP_001075642.1 | -
iad[c] amidohydrolase | Water + Indole-3-acetamide → indole-3-acetate + Ammonium | cytosol | 3.5.1.4 | SA02_RS15715 | -
N-Formyl-L-aspartate amidohydrolase | Water + N-Formyl-L-aspartate ⇌ L-aspartate + Formate | cytosol | - | SA02_RS09860 | -

Genes: 1265665.3.2724_1.peg, SA02_RS28545, SA02_RS27550, WP_001095229.1, SA02_RS28560, WP_001005548.1, SA02_RS13385, 1265665.3.2725_15.peg, WP_000009622.1, SA02_RS19305, 1265665.3.2727_11_8.peg, 1265665.3.2726_9.peg, 1265665.3.2728_7.peg, WP_000183988.1, SA02_RS27180, WP_001097674.1, WP_000153505.1, WP_000985847.1, WP_001075642.1, SA02_RS15715, WP_001249477.1, SA02_RS28540, WP_071596686.1, SA02_RS09860, 1265665.3.2731_5_4.peg, 1265665.3.2729_6.peg, WP_001115217.1, SA02_RS28555

Subsystem: Histidine metabolism